A KEGG organism pathway
Organism: Epidermidibacterium keratini (Prokaryotes > Bacteria > Actinomycetota > Epidermidibacterium) (part 2 of 8)
Derived from the reference map by orthology, which does not show that the pathway is active here.

Reaction sequence 9:
1. Oxaloacetate <=> Phosphoenolpyruvate. GTP + Oxaloacetate <=> GDP + Phosphoenolpyruvate + CO2 (R00431, EC 4.1.1.32). Catalysed by phosphoenolpyruvate carboxykinase (GTP): EK0264_08120. Alternatively: ITP + Oxaloacetate <=> IDP + Phosphoenolpyruvate + CO2 (R00726, EC 4.1.1.32). Catalysed by phosphoenolpyruvate carboxykinase (GTP): EK0264_08120.
2. Phosphoenolpyruvate <=> 2-Phospho-D-glycerate. 2-Phospho-D-glycerate <=> Phosphoenolpyruvate + H2O (R00658, EC 4.2.1.11). Catalysed by enolase 1/2/3: EK0264_14005.
3. 2-Phospho-D-glycerate <=> 3-Phospho-D-glycerate (R01518, EC 5.4.2.11, 5.4.2.12). Catalysed by 2,3-bisphosphoglycerate-dependent phosphoglycerate mutase: EK0264_05635; 2,3-bisphosphoglycerate-dependent phosphoglycerate mutase: EK0264_11420; 2,3-bisphosphoglycerate-independent phosphoglycerate mutase: EK0264_10255.
4. 3-Phospho-D-glycerate <=> 3-Phospho-D-glyceroyl phosphate. ATP + 3-Phospho-D-glycerate <=> ADP + 3-Phospho-D-glyceroyl phosphate (R01512, EC 2.7.2.3). Catalysed by phosphoglycerate kinase: pgk (EK0264_18890).
5. 3-Phospho-D-glyceroyl phosphate <=> D-Glyceraldehyde 3-phosphate. D-Glyceraldehyde 3-phosphate + Orthophosphate + NAD+ <=> 3-Phospho-D-glyceroyl phosphate + NADH + H+ (R01061, EC 1.2.1.12). Catalysed by glyceraldehyde 3-phosphate dehydrogenase (phosphorylating): gap (EK0264_18895).
6. D-Glyceraldehyde 3-phosphate <=> Glycerone phosphate (R01015, EC 5.3.1.1). Catalysed by triosephosphate isomerase (TIM): EK0264_18885.
7. Glycerone phosphate + D-Glyceraldehyde 3-phosphate <=> D-Fructose 1,6-bisphosphate. D-Fructose 1,6-bisphosphate <=> Glycerone phosphate + D-Glyceraldehyde 3-phosphate (R01068, EC 4.1.2.13). Catalysed by fructose-bisphosphate aldolase, class II: fbaA (EK0264_07115).
8. D-Fructose 1,6-bisphosphate <=> D-Fructose 6-phosphate. D-Fructose 1,6-bisphosphate + H2O <=> D-Fructose 6-phosphate + Orthophosphate (R00762, EC 3.1.3.11). Catalysed by fructose-1,6-bisphosphatase II: glpX (EK0264_04865).

Reaction sequence 10 (genes listed for only part of it):
1. L-Aspartate <=> 4-Phospho-L-aspartate. Reaction R00480 (EK0264_11365), as in step 1 of reaction sequence 7.
2. 4-Phospho-L-aspartate <=> L-Aspartate 4-semialdehyde. Reaction R02291 (EK0264_11370), as in step 2 of reaction sequence 7.
3. L-Aspartate 4-semialdehyde <=> L-Homoserine. L-Homoserine + NAD+ <=> L-Aspartate 4-semialdehyde + NADH + H+ (R01773, EC 1.1.1.3). Catalysed by homoserine dehydrogenase: EK0264_16280. Alternatively: L-Homoserine + NADP+ <=> L-Aspartate 4-semialdehyde + NADPH + H+ (R01775, EC 1.1.1.3). Catalysed by homoserine dehydrogenase: EK0264_16280.
4. L-Homoserine <=> O-Succinyl-L-homoserine. Succinyl-CoA + L-Homoserine <=> CoA + O-Succinyl-L-homoserine (R01777, EC 2.3.1.46). Catalysed by homoserine O-acetyltransferase/O-succinyltransferase: EK0264_12320, EK0264_12925; homoserine O-succinyltransferase/O-acetyltransferase: metA (EK0264_09630).
5. O-Succinyl-L-homoserine <=> L-Cystathionine. O-Succinyl-L-homoserine + L-Cysteine <=> L-Cystathionine + Succinate (R03260, EC 2.5.1.48). Catalysed by cystathionine gamma-synthase: EK0264_12860, EK0264_14070.
6. From the product of step 3: L-Homoserine <=> O-Phospho-L-homoserine. ATP + L-Homoserine <=> ADP + O-Phospho-L-homoserine (R01771, EC 2.7.1.39). Catalysed by homoserine kinase: thrB (EK0264_16290).
7. O-Phospho-L-homoserine <=> L-Cystathionine. Reaction R13363. No gene is listed for this step.
8. L-Cystathionine <=> L-Homocysteine. L-Cystathionine + H2O <=> L-Homocysteine + Ammonia + Pyruvate (R01286, EC 4.4.1.13). Catalysed by cysteine-S-conjugate beta-lyase: EK0264_16475.
9. L-Homocysteine <=> L-Methionine. 5-Methyltetrahydrofolate + L-Homocysteine <=> Tetrahydrofolate + L-Methionine (R00946, EC 2.1.1.13). Catalysed by 5-methyltetrahydrofolate--homocysteine methyltransferase: metH (EK0264_18485).

Reaction sequence 11:
1. D-Fructose 6-phosphate <=> D-Glucosamine 6-phosphate. L-Glutamine + D-Fructose 6-phosphate <=> L-Glutamate + D-Glucosamine 6-phosphate (R00768, EC 2.6.1.16). Catalysed by glutamine---fructose-6-phosphate transaminase (isomerizing): EK0264_06820, glmS (EK0264_14755).
2. D-Glucosamine 6-phosphate <=> alpha-D-Glucosamine 1-phosphate. alpha-D-Glucosamine 1-phosphate <=> D-Glucosamine 6-phosphate (R02060, EC 5.4.2.10). Catalysed by phosphoglucosamine mutase: EK0264_14725.
3. alpha-D-Glucosamine 1-phosphate <=> N-Acetyl-alpha-D-glucosamine 1-phosphate. Acetyl-CoA + alpha-D-Glucosamine 1-phosphate <=> CoA + N-Acetyl-alpha-D-glucosamine 1-phosphate (R05332, EC 2.3.1.157). Catalysed by bifunctional UDP-N-acetylglucosamine pyrophosphorylase / glucosamine-1-phosphate N-acetyltransferase: glmU (EK0264_13875).
4. N-Acetyl-alpha-D-glucosamine 1-phosphate <=> UDP-N-acetyl-alpha-D-glucosamine. UTP + N-Acetyl-alpha-D-glucosamine 1-phosphate <=> Diphosphate + UDP-N-acetyl-alpha-D-glucosamine (R00416, EC 2.7.7.23). Catalysed by bifunctional UDP-N-acetylglucosamine pyrophosphorylase / glucosamine-1-phosphate N-acetyltransferase: glmU.
5. UDP-N-acetyl-alpha-D-glucosamine <=> UDP-N-acetyl-3-(1-carboxyvinyl)-D-glucosamine. Phosphoenolpyruvate + UDP-N-acetyl-alpha-D-glucosamine <=> UDP-N-acetyl-3-(1-carboxyvinyl)-D-glucosamine + Orthophosphate (R00660, EC 2.5.1.7). Catalysed by UDP-N-acetylglucosamine 1-carboxyvinyltransferase: murA (EK0264_00925), murA (EK0264_16415).
6. UDP-N-acetyl-3-(1-carboxyvinyl)-D-glucosamine <=> UDP-N-acetylmuramate. UDP-N-acetylmuramate + NAD+ <=> UDP-N-acetyl-3-(1-carboxyvinyl)-D-glucosamine + NADH + H+ (R03191, EC 1.3.1.98). Catalysed by UDP-N-acetylmuramate dehydrogenase: EK0264_05650. Alternatively: UDP-N-acetylmuramate + NADP+ <=> UDP-N-acetyl-3-(1-carboxyvinyl)-D-glucosamine + NADPH + H+ (R03192, EC 1.3.1.98). Catalysed by UDP-N-acetylmuramate dehydrogenase: EK0264_05650.

Reaction sequence 12:
1. L-Glutamate <=> N-Acetyl-L-glutamate. Acetyl-CoA + L-Glutamate <=> CoA + N-Acetyl-L-glutamate (R00259, EC 2.3.1.1). Catalysed by amino-acid N-acetyltransferase: EK0264_12265; glutamate N-acetyltransferase / amino-acid N-acetyltransferase: argJ (EK0264_00680).
2. N-Acetyl-L-glutamate <=> N-Acetyl-L-glutamate 5-phosphate. ATP + N-Acetyl-L-glutamate <=> ADP + N-Acetyl-L-glutamate 5-phosphate (R02649, EC 2.7.2.8). Catalysed by acetylglutamate kinase: argB (EK0264_00675).
3. N-Acetyl-L-glutamate 5-phosphate <=> N-Acetyl-L-glutamate 5-semialdehyde. N-Acetyl-L-glutamate 5-semialdehyde + Orthophosphate + NADP+ <=> N-Acetyl-L-glutamate 5-phosphate + NADPH + H+ (R03443, EC 1.2.1.38). Catalysed by N-acetyl-gamma-glutamyl-phosphate reductase: EK0264_00685.
4. N-Acetyl-L-glutamate 5-semialdehyde <=> N-Acetylornithine. N-Acetylornithine + 2-Oxoglutarate <=> N-Acetyl-L-glutamate 5-semialdehyde + L-Glutamate (R02283, EC 2.6.1.11). Catalysed by acetylornithine/N-succinyldiaminopimelate aminotransferase: EK0264_00670.
5. N-Acetylornithine <=> L-Ornithine. N-Acetylornithine + H2O <=> Acetate + L-Ornithine (R00669, EC 3.5.1.16). Catalysed by acetylornithine deacetylase: EK0264_04505. Alternatively: N-Acetylornithine + L-Glutamate <=> L-Ornithine + N-Acetyl-L-glutamate (R02282, EC 2.3.1.35). Catalysed by glutamate N-acetyltransferase / amino-acid N-acetyltransferase: argJ.

Reaction sequence 13 (genes listed for only part of it):
1. Geranylgeranyl diphosphate <=> Prephytoene diphosphate. 2 Geranylgeranyl diphosphate <=> Diphosphate + Prephytoene diphosphate (R02065, EC 2.5.1.32). Catalysed by 15-cis-phytoene synthase: EK0264_01895.
2. Prephytoene diphosphate <=> 15-cis-Phytoene. Prephytoene diphosphate <=> Diphosphate + 15-cis-Phytoene (R04218, EC 2.5.1.32). Catalysed by 15-cis-phytoene synthase: EK0264_01895.
3. 15-cis-Phytoene <=> 15,9'-dicis-Phytofluene. Reaction R09653. No gene is listed for this step.
4. 15,9'-dicis-Phytofluene <=> 9,15,9'-tricis-zeta-Carotene. Reaction R09654. No gene is listed for this step.
5. 9,15,9'-tricis-zeta-Carotene <=> 9,9'-dicis-zeta-Carotene. Reaction R09655. No gene is listed for this step.
6. 9,9'-dicis-zeta-Carotene <=> 7,9,9'-tricis-Neurosporene. Reaction R09656. No gene is listed for this step.
7. 7,9,9'-tricis-Neurosporene <=> 7,9,7',9'-tetracis-Lycopene. Reaction R09658. No gene is listed for this step.
8. 7,9,7',9'-tetracis-Lycopene <=> Lycopene. Reaction R07512. No gene is listed for this step.
9. From the product of step 2: 15-cis-Phytoene <=> all-trans-Phytofluene. 15-cis-Phytoene + Acceptor <=> all-trans-Phytofluene + Reduced acceptor (R09692, EC 1.3.99.28, 1.3.99.29, 1.3.99.31). Catalysed by phytoene desaturase: crtI (EK0264_01890).
10. all-trans-Phytofluene <=> all-trans-zeta-Carotene. all-trans-Phytofluene + Acceptor <=> all-trans-zeta-Carotene + Reduced acceptor (R04787, EC 1.3.99.28, 1.3.99.29, 1.3.99.31). Catalysed by phytoene desaturase: crtI.
11. all-trans-zeta-Carotene <=> all-trans-Neurosporene. all-trans-zeta-Carotene + Reduced acceptor + Oxygen <=> all-trans-Neurosporene + 2 H2O + Acceptor (R04798, EC 1.3.99.26, 1.3.99.28, 1.3.99.31). Catalysed by phytoene desaturase: crtI.
12. all-trans-Neurosporene <=> Lycopene. all-trans-Neurosporene + Reduced acceptor + Oxygen <=> Lycopene + Acceptor + 2 H2O (R04800, EC 1.3.99.26, 1.3.99.31). Catalysed by phytoene desaturase: crtI.

Reaction sequence 14 (genes listed for only part of it):
1. AMP <=> IMP. Reaction R00181. No gene is listed for this step.
2. IMP <=> Inosine. IMP + H2O <=> Inosine + Orthophosphate (R01126, EC 3.1.3.5). Catalysed by 5'-nucleotidase: EK0264_12375; 5'-nucleotidase: EK0264_13595.
3. From the substrate of step 1: AMP <=> Adenosine. AMP + H2O <=> Adenosine + Orthophosphate (R00183, EC 3.1.3.5). Catalysed by 5'-nucleotidase: EK0264_12375; 5'-nucleotidase: EK0264_13595.
4. Adenosine <=> Inosine. Adenosine + H2O <=> Inosine + Ammonia (R01560, EC 3.5.4.4). Catalysed by purine-nucleoside/S-methyl-5'-thioadenosine phosphorylase / adenosine deaminase: pgeF (EK0264_01745).
5. Inosine <=> Hypoxanthine. Inosine + Orthophosphate <=> Hypoxanthine + alpha-D-Ribose 1-phosphate (R01863, EC 2.4.2.1). Catalysed by purine-nucleoside phosphorylase: deoD (EK0264_14660); purine-nucleoside/S-methyl-5'-thioadenosine phosphorylase / adenosine deaminase: pgeF.
6. Hypoxanthine <=> Xanthine. Hypoxanthine + NAD+ + H2O <=> Xanthine + NADH + H+ (R01768, EC 1.17.1.4). Catalysed by xanthine dehydrogenase YagR molybdenum-binding subunit: EK0264_09135; xanthine dehydrogenase YagS FAD-binding subunit: EK0264_09130; xanthine dehydrogenase YagT iron-sulfur-binding subunit: EK0264_09125.
7. Xanthine <=> Urate. Xanthine + NAD+ + H2O <=> Urate + NADH + H+ (R02103, EC 1.17.1.4). Catalysed by xanthine dehydrogenase YagR molybdenum-binding subunit: EK0264_09135; xanthine dehydrogenase YagS FAD-binding subunit: EK0264_09130; xanthine dehydrogenase YagT iron-sulfur-binding subunit: EK0264_09125.

Reaction sequence 15:
1. IMP <=> Xanthosine 5'-phosphate. IMP + NAD+ + H2O <=> Xanthosine 5'-phosphate + NADH + H+ (R01130, EC 1.1.1.205). Catalysed by IMP dehydrogenase: guaB (EK0264_14865), EK0264_14870.
2. Xanthosine 5'-phosphate <=> GMP. ATP + Xanthosine 5'-phosphate + Ammonia <=> AMP + Diphosphate + GMP (R01230, EC 6.3.5.2). Catalysed by GMP synthase (glutamine-hydrolysing): guaA (EK0264_14880). Alternatively: ATP + Xanthosine 5'-phosphate + L-Glutamine + H2O <=> AMP + Diphosphate + GMP + L-Glutamate (R01231, EC 6.3.5.2). Catalysed by GMP synthase (glutamine-hydrolysing): guaA.
3. GMP <=> GDP. ATP + GMP <=> ADP + GDP (R00332, EC 2.7.4.8). Catalysed by guanylate kinase: EK0264_01000.
4. GDP <=> GTP. ATP + GDP <=> ADP + GTP (R00330, EC 2.7.4.6). Catalysed by nucleoside-diphosphate kinase: EK0264_03110.

Reaction sequence 16:
1. UMP <=> UDP. ATP + UMP <=> ADP + UDP (R00158, EC 2.7.4.22). Catalysed by uridylate kinase: EK0264_17285.
2. UDP <=> UTP. ATP + UDP <=> ADP + UTP (R00156, EC 2.7.4.6). Catalysed by nucleoside-diphosphate kinase: EK0264_03110.
3. UTP <=> CTP. ATP + UTP + Ammonia <=> ADP + Orthophosphate + CTP (R00571, EC 6.3.4.2). Catalysed by CTP synthase: EK0264_00535. Alternatively: ATP + UTP + L-Glutamine + H2O <=> ADP + Orthophosphate + CTP + L-Glutamate (R00573, EC 6.3.4.2). Catalysed by CTP synthase: EK0264_00535.
4. CTP <=> CDP. ATP + CDP <=> ADP + CTP (R00570, EC 2.7.4.6). Catalysed by nucleoside-diphosphate kinase: EK0264_03110.

Reaction sequence 17:
1. Pantothenate <=> D-4'-Phosphopantothenate. ATP + Pantothenate <=> ADP + D-4'-Phosphopantothenate (R03018, EC 2.7.1.33). Catalysed by type I pantothenate kinase: EK0264_19020.
2. D-4'-Phosphopantothenate <=> (R)-4'-Phosphopantothenoyl-L-cysteine. CTP + D-4'-Phosphopantothenate + L-Cysteine <=> CMP + Diphosphate + (R)-4'-Phosphopantothenoyl-L-cysteine (R04231, EC 6.3.2.5). Catalysed by phosphopantothenoylcysteine decarboxylase / phosphopantothenate---cysteine ligase: coaBC (EK0264_00990).
3. (R)-4'-Phosphopantothenoyl-L-cysteine <=> Pantetheine 4'-phosphate. (R)-4'-Phosphopantothenoyl-L-cysteine <=> Pantetheine 4'-phosphate + CO2 (R03269, EC 4.1.1.36). Catalysed by phosphopantothenoylcysteine decarboxylase / phosphopantothenate---cysteine ligase: coaBC.
4. Pantetheine 4'-phosphate <=> Dephospho-CoA. ATP + Pantetheine 4'-phosphate <=> Diphosphate + Dephospho-CoA (R03035, EC 2.7.7.3). Catalysed by pantetheine-phosphate adenylyltransferase: coaD (EK0264_16995).
5. Dephospho-CoA <=> CoA. ATP + Dephospho-CoA <=> ADP + CoA (R00130, EC 2.7.1.24). Catalysed by dephospho-CoA kinase: EK0264_01420.

Reaction sequence 18:
1. Pimeloyl-[acyl-carrier protein] <=> 8-Amino-7-oxononanoate. Pimeloyl-[acyl-carrier protein] + L-Alanine <=> 8-Amino-7-oxononanoate + Acyl-carrier protein + CO2 (R10124, EC 2.3.1.47). Catalysed by 8-amino-7-oxononanoate synthase: EK0264_13785.
2. New starting compound: Pimeloyl-CoA <=> 8-Amino-7-oxononanoate. Pimeloyl-CoA + L-Alanine <=> 8-Amino-7-oxononanoate + CoA + CO2 (R03210, EC 2.3.1.47). Catalysed by 8-amino-7-oxononanoate synthase: EK0264_13785.
3. 8-Amino-7-oxononanoate <=> 7,8-Diaminononanoate. S-Adenosyl-L-methionine + 8-Amino-7-oxononanoate <=> S-Adenosyl-4-methylthio-2-oxobutanoate + 7,8-Diaminononanoate (R03231, EC 2.6.1.62). Catalysed by adenosylmethionine---8-amino-7-oxononanoate aminotransferase: bioA (EK0264_13790).
4. 7,8-Diaminononanoate <=> Dethiobiotin. ATP + 7,8-Diaminononanoate + CO2 <=> ADP + Orthophosphate + Dethiobiotin (R03182, EC 6.3.3.3). Catalysed by dethiobiotin synthetase: bioD (EK0264_13780).
5. Dethiobiotin <=> Biotin. Dethiobiotin + Sulfur donor + 2 S-Adenosyl-L-methionine + 2 e- + 2 H+ <=> Biotin + 2 L-Methionine + 2 5'-Deoxyadenosine (R01078, EC 2.8.1.6). Catalysed by biotin synthase: bioB (EK0264_13795).

Reaction sequence 19:
1. IMP <=> N6-(1,2-Dicarboxyethyl)-AMP. GTP + IMP + L-Aspartate <=> GDP + Orthophosphate + N6-(1,2-Dicarboxyethyl)-AMP (R01135, EC 6.3.4.4). Catalysed by adenylosuccinate synthase: EK0264_06995.
2. N6-(1,2-Dicarboxyethyl)-AMP <=> AMP. N6-(1,2-Dicarboxyethyl)-AMP <=> Fumarate + AMP (R01083, EC 4.3.2.2). Catalysed by adenylosuccinate lyase: EK0264_06960.
3. AMP <=> ADP. ATP + AMP <=> 2 ADP (R00127, EC 2.7.4.3). Catalysed by adenylate kinase: EK0264_14440.
4. ADP <=> ATP. ATP + NDP <=> ADP + Nucleoside triphosphate (R00331, EC 2.7.4.6). Catalysed by nucleoside-diphosphate kinase: EK0264_03110.

Reaction sequence 20:
1. alpha-D-Glucose <=> alpha-D-Glucose 6-phosphate. ATP + alpha-D-Glucose <=> ADP + alpha-D-Glucose 6-phosphate (R01786, EC 2.7.1.2). Catalysed by glucokinase: EK0264_12965. Alternatively: Polyphosphate + alpha-D-Glucose <=> Polyphosphate + alpha-D-Glucose 6-phosphate (R02189, EC 2.7.1.63). Catalysed by polyphosphate glucokinase: EK0264_17850.
2. alpha-D-Glucose 6-phosphate <=> D-Glucose 1-phosphate. D-Glucose 1-phosphate <=> alpha-D-Glucose 6-phosphate (R00959, EC 5.4.2.2). Catalysed by phosphoglucomutase: EK0264_08230.
3. D-Glucose 1-phosphate <=> UDP-glucose. UTP + D-Glucose 1-phosphate <=> Diphosphate + UDP-glucose (R00289, EC 2.7.7.9). Catalysed by UTP--glucose-1-phosphate uridylyltransferase: EK0264_13355.

Reaction sequence 21:
1. Glycine + Lipoylprotein <=> [Protein]-S8-aminomethyldihydrolipoyllysine + CO2 (R03425, EC 1.4.4.2). Catalysed by glycine cleavage system P protein (glycine dehydrogenase): gcvP (EK0264_19070).
2. [Protein]-S8-aminomethyldihydrolipoyllysine + Tetrahydrofolate <=> Dihydrolipoylprotein + 5,10-Methylenetetrahydrofolate + Ammonia (R04125, EC 2.1.2.10). Catalysed by glycine cleavage system T protein (aminomethyltransferase): gcvT (EK0264_02220).
3. Dihydrolipoylprotein <=> Lipoylprotein. Dihydrolipoylprotein + NAD+ <=> Lipoylprotein + NADH + H+ (R03815, EC 1.8.1.4). Catalysed by dihydrolipoyl dehydrogenase: lpdA.
4. From the substrate of step 2: Glycine + Tetrahydrofolate <=> Ammonia + 5,10-Methylenetetrahydrofolate. Glycine + Tetrahydrofolate + NAD+ <=> 5,10-Methylenetetrahydrofolate + Ammonia + CO2 + NADH + H+ (R01221, EC 1.4.1.27). Catalysed by glycine cleavage system P protein (glycine dehydrogenase): gcvP; dihydrolipoyl dehydrogenase: lpdA; glycine cleavage system T protein (aminomethyltransferase): gcvT; glycine cleavage system H protein: gcvH (EK0264_19095).

Reaction sequence 22:
1. 3-Methyl-2-oxobutanoic acid + Acetyl-CoA <=> alpha-Isopropylmalate. alpha-Isopropylmalate + CoA <=> Acetyl-CoA + 3-Methyl-2-oxobutanoic acid + H2O (R01213, EC 2.3.3.13). Catalysed by 2-isopropylmalate synthase: leuA (EK0264_11330), EK0264_16860.
2. alpha-Isopropylmalate => (2R,3S)-3-Isopropylmalate. alpha-Isopropylmalate <=> 2-Isopropylmaleate + H2O (R03968, EC 4.2.1.33). Catalysed by 3-isopropylmalate/(R)-2-methylmalate dehydratase large subunit: leuC (EK0264_16920); 3-isopropylmalate/(R)-2-methylmalate dehydratase small subunit: leuD (EK0264_16925). Then: (2R,3S)-3-Isopropylmalate <=> 2-Isopropylmaleate + H2O (R04001, EC 4.2.1.33). Catalysed by 3-isopropylmalate/(R)-2-methylmalate dehydratase large subunit: leuC; 3-isopropylmalate/(R)-2-methylmalate dehydratase small subunit: leuD.
3. (2R,3S)-3-Isopropylmalate <=> 4-Methyl-2-oxopentanoate. (2R,3S)-3-Isopropylmalate + NAD+ <=> (2S)-2-Isopropyl-3-oxosuccinate + NADH + H+ (R04426, EC 1.1.1.85). Catalysed by 3-isopropylmalate dehydrogenase: EK0264_16855. Then: 4-Methyl-2-oxopentanoate + CO2 <=> (2S)-2-Isopropyl-3-oxosuccinate (R01652). Non-enzymatic.

Reaction sequence 23 (genes listed for only part of it):
1. Acetyl-CoA <=> Malonyl-CoA. ATP + Acetyl-CoA + HCO3- <=> ADP + Orthophosphate + Malonyl-CoA (R00742, EC 6.4.1.2). Catalysed by acetyl-CoA carboxylase biotin carboxyl carrier protein: EK0264_16115; acetyl-CoA/propionyl-CoA/long-chain acyl-CoA carboxylase, biotin carboxylase, biotin carboxyl carrier protein: EK0264_15245; acetyl-CoA/propionyl-CoA carboxylase carboxyl transferase subunit: EK0264_02570.
2. Malonyl-CoA <=> Malonyl-[acyl-carrier protein]. Malonyl-CoA + Acyl-carrier protein <=> CoA + Malonyl-[acyl-carrier protein] (R01626, EC 2.3.1.39). Catalysed by [acyl-carrier-protein] S-malonyltransferase: EK0264_02550.
3. From the substrate of step 1: Acetyl-CoA <=> Acetyl-[acyl-carrier protein]. Reaction R01624. No gene is listed for this step.
4. Acetyl-[acyl-carrier protein] + Malonyl-[acyl-carrier protein] <=> Acetoacetyl-[acp]. Acetyl-[acyl-carrier protein] + Malonyl-[acyl-carrier protein] <=> Acetoacetyl-[acp] + CO2 + Acyl-carrier protein (R04355, EC 2.3.1.179). Catalysed by 3-oxoacyl-[acyl-carrier-protein] synthase II: EK0264_02565, EK0264_03370.
* Alternative to steps 3-4: Acetyl-CoA + Malonyl-[acyl-carrier protein] <=> Acetoacetyl-[acp]. Acetyl-CoA + Malonyl-[acyl-carrier protein] <=> Acetoacetyl-[acp] + CoA + CO2 (R10707, EC 2.3.1.180). Catalysed by 3-oxoacyl-[acyl-carrier-protein] synthase III: fabH (EK0264_02555), fabH (EK0264_05365).

Reaction sequence 24 (genes listed for only part of it):
1. D-Glucose 1-phosphate <=> UDP-glucose. Reaction R00289 (EK0264_13355), as in step 3 of reaction sequence 20.
2. UDP-glucose <=> Amylose. UDP-glucose + Amylose <=> UDP + Amylose (R00292, EC 2.4.1.11). Catalysed by glycogen synthase: EK0264_16715.
3. From the substrate of step 1: D-Glucose 1-phosphate <=> ADP-glucose. ATP + D-Glucose 1-phosphate <=> Diphosphate + ADP-glucose (R00948, EC 2.7.7.27). Catalysed by glucose-1-phosphate adenylyltransferase: glgC (EK0264_04600), EK0264_13320.
4. ADP-glucose <=> Amylose. Reaction R02421. No gene is listed for this step.
5. Amylose <=> Starch (R02110, EC 2.4.1.18). Catalysed by 1,4-alpha-glucan branching enzyme: glgB (EK0264_16650).

Reaction sequence 25:
1. Octanoyl-[acp] <=> [Lipoyl-carrier protein E2]-N6-octanoyl-L-lysine. Octanoyl-[acp] + Lipoyl-carrier protein E2 <=> [Lipoyl-carrier protein E2]-N6-octanoyl-L-lysine + Acyl-carrier protein (R12427, EC 2.3.1.181). Catalysed by lipoyl(octanoyl) transferase: lipB (EK0264_02245).
2. [Lipoyl-carrier protein E2]-N6-octanoyl-L-lysine <=> Enzyme N6-(dihydrolipoyl)lysine. [Lipoyl-carrier protein E2]-N6-octanoyl-L-lysine + [Fe-S] cluster scaffold protein carrying a [4Fe-4S]2+ cluster + 2 S-Adenosyl-L-methionine + 2 Reduced [2Fe-2S] ferredoxin + 8 H+ <=> Enzyme N6-(dihydrolipoyl)lysine + [Fe-S] cluster scaffold protein + 2 Hydrogen sulfide + 4 Fe2+ + 2 L-Methionine + 2 5'-Deoxyadenosine + 2 Oxidized [2Fe-2S] ferredoxin (R12423, EC 2.8.1.8). Catalysed by lipoyl synthase: lipA (EK0264_02270).
3. From the substrate of step 1: Octanoyl-[acp] <=> [Glycine cleavage system H]-N6-octanoyl-L-lysine. Octanoyl-[acp] + Glycine cleavage system H <=> [Glycine cleavage system H]-N6-octanoyl-L-lysine + Acyl-carrier protein (R12428, EC 2.3.1.181). Catalysed by lipoyl(octanoyl) transferase: lipB.
4. [Glycine cleavage system H]-N6-octanoyl-L-lysine <=> Dihydrolipoylprotein. [Glycine cleavage system H]-N6-octanoyl-L-lysine + [Fe-S] cluster scaffold protein carrying a [4Fe-4S]2+ cluster + 2 S-Adenosyl-L-methionine + 2 Reduced [2Fe-2S] ferredoxin + 8 H+ <=> Dihydrolipoylprotein + [Fe-S] cluster scaffold protein + 2 Hydrogen sulfide + 4 Fe2+ + 2 L-Methionine + 2 5'-Deoxyadenosine + 2 Oxidized [2Fe-2S] ferredoxin (R12424, EC 2.8.1.8). Catalysed by lipoyl synthase: lipA.

Reaction sequence 26:
1. L-Ornithine <=> L-Glutamate 5-semialdehyde. L-Ornithine + 2-Oxoglutarate <=> L-Glutamate 5-semialdehyde + L-Glutamate (R00667, EC 2.6.1.13). Catalysed by ornithine--oxo-acid transaminase: rocD (EK0264_05460).
2. L-Glutamate 5-semialdehyde <=> (S)-1-Pyrroline-5-carboxylate. L-Glutamate 5-semialdehyde <=> (S)-1-Pyrroline-5-carboxylate + H2O (R03314). Non-enzymatic.
3. (S)-1-Pyrroline-5-carboxylate <=> L-Proline. L-Proline + NAD+ <=> (S)-1-Pyrroline-5-carboxylate + NADH + H+ (R01248, EC 1.5.1.2). Catalysed by pyrroline-5-carboxylate reductase: EK0264_05580. Alternatively: L-Proline + NADP+ <=> (S)-1-Pyrroline-5-carboxylate + NADPH + H+ (R01251, EC 1.5.1.2). Catalysed by pyrroline-5-carboxylate reductase: EK0264_05580.
4. L-Proline <=> (S)-1-Pyrroline-5-carboxylate. L-Proline + Quinone <=> (S)-1-Pyrroline-5-carboxylate + Hydroquinone (R01253, EC 1.5.5.2). Catalysed by proline dehydrogenase: EK0264_05585, EK0264_10770.

Reaction sequence 27:
1. 5-(2-Hydroxyethyl)-4-methylthiazole <=> 4-Methyl-5-(2-phosphooxyethyl)thiazole. ATP + 5-(2-Hydroxyethyl)-4-methylthiazole <=> ADP + 4-Methyl-5-(2-phosphooxyethyl)thiazole (R04448, EC 2.7.1.50). Catalysed by hydroxyethylthiazole kinase: thiM (EK0264_03485).
2. New starting compound: 4-Amino-5-hydroxymethyl-2-methylpyrimidine <=> 4-Amino-2-methyl-5-(phosphooxymethyl)pyrimidine. ATP + 4-Amino-5-hydroxymethyl-2-methylpyrimidine <=> ADP + 4-Amino-2-methyl-5-(phosphooxymethyl)pyrimidine (R03471, EC 2.7.1.49). Catalysed by hydroxymethylpyrimidine/phosphomethylpyrimidine kinase: thiD (EK0264_03475).
3. 4-Amino-2-methyl-5-(phosphooxymethyl)pyrimidine <=> 4-Amino-5-hydroxymethyl-2-methylpyrimidine diphosphate. ATP + 4-Amino-2-methyl-5-(phosphooxymethyl)pyrimidine <=> ADP + 4-Amino-5-hydroxymethyl-2-methylpyrimidine diphosphate (R04509, EC 2.7.4.7). Catalysed by hydroxymethylpyrimidine/phosphomethylpyrimidine kinase: thiD.
4. 4-Amino-5-hydroxymethyl-2-methylpyrimidine diphosphate + 4-Methyl-5-(2-phosphooxyethyl)thiazole <=> Thiamin monophosphate. 4-Amino-5-hydroxymethyl-2-methylpyrimidine diphosphate + 4-Methyl-5-(2-phosphooxyethyl)thiazole <=> Diphosphate + Thiamin monophosphate (R03223, EC 2.5.1.3). Catalysed by thiamine-phosphate pyrophosphorylase: thiE (EK0264_03480).

Reaction sequence 28:
1. 3-Phospho-D-glycerate <=> 3-Phosphonooxypyruvate. 3-Phospho-D-glycerate + NAD+ <=> 3-Phosphonooxypyruvate + NADH + H+ (R01513, EC 1.1.1.95). Catalysed by D-3-phosphoglycerate dehydrogenase / 2-oxoglutarate reductase: serA (EK0264_10575).
2. 3-Phosphonooxypyruvate <=> O-Phospho-L-serine. O-Phospho-L-serine + 2-Oxoglutarate <=> 3-Phosphonooxypyruvate + L-Glutamate (R04173, EC 2.6.1.52). Catalysed by phosphoserine aminotransferase: EK0264_13195.
3. O-Phospho-L-serine <=> L-Serine. O-Phospho-L-serine + H2O <=> L-Serine + Orthophosphate (R00582, EC 3.1.3.3). Catalysed by phosphoserine phosphatase: serB (EK0264_03920).

Reaction sequence 29:
1. Chorismate <=> Prephenate (R01715, EC 5.4.99.5). Catalysed by chorismate mutase: EK0264_14890; chorismate mutase: aroH (EK0264_00475).
2. Prephenate <=> Phenylpyruvate. Prephenate <=> Phenylpyruvate + H2O + CO2 (R01373, EC 4.2.1.51). Catalysed by prephenate dehydratase: pheA (EK0264_10930).
3. Phenylpyruvate <=> L-Phenylalanine. L-Phenylalanine + 2-Oxoglutarate <=> Phenylpyruvate + L-Glutamate (R00694, EC 2.6.1.1, 2.6.1.57, 2.6.1.9). Catalysed by aspartate aminotransferase: EK0264_10180; histidinol-phosphate aminotransferase: EK0264_01650, EK0264_11415, hisC; aromatic-amino-acid transaminase: EK0264_07325.

Reaction sequence 30:
1. Chorismate <=> Prephenate. Reaction R01715 (EK0264_14890, aroH), as in step 1 of reaction sequence 29.
2. Prephenate <=> 3-(4-Hydroxyphenyl)pyruvate. Prephenate + NAD+ <=> 3-(4-Hydroxyphenyl)pyruvate + CO2 + NADH + H+ (R01728, EC 1.3.1.12). Catalysed by prephenate dehydrogenase: EK0264_11085.
3. 3-(4-Hydroxyphenyl)pyruvate <=> L-Tyrosine. L-Tyrosine + 2-Oxoglutarate <=> 3-(4-Hydroxyphenyl)pyruvate + L-Glutamate (R00734, EC 2.6.1.1, 2.6.1.57, 2.6.1.9). Catalysed by aspartate aminotransferase: EK0264_10180; histidinol-phosphate aminotransferase: EK0264_01650, EK0264_11415, hisC; aromatic-amino-acid transaminase: EK0264_07325.

Reaction sequence 31:
1. L-Glutamate <=> L-Glutamyl 5-phosphate. ATP + L-Glutamate <=> ADP + L-Glutamyl 5-phosphate (R00239, EC 2.7.2.11). Catalysed by glutamate 5-kinase: EK0264_03000.
2. L-Glutamyl 5-phosphate <=> L-Glutamate 5-semialdehyde. L-Glutamate 5-semialdehyde + Orthophosphate + NADP+ <=> L-Glutamyl 5-phosphate + NADPH + H+ (R03313, EC 1.2.1.41). Catalysed by glutamate-5-semialdehyde dehydrogenase: EK0264_02995.
3. L-Glutamate 5-semialdehyde <=> (S)-1-Pyrroline-5-carboxylate. L-Glutamate 5-semialdehyde <=> (S)-1-Pyrroline-5-carboxylate + H2O (R03314). Non-enzymatic.
4. (S)-1-Pyrroline-5-carboxylate <=> L-Proline. Reaction R01251 (EK0264_05580), as in step 3 of reaction sequence 26.

Reaction sequence 32:
1. Propanoyl-CoA <=> (S)-Methylmalonyl-CoA. ATP + Propanoyl-CoA + HCO3- <=> ADP + Orthophosphate + (S)-Methylmalonyl-CoA (R01859, EC 6.4.1.3). Catalysed by acetyl-CoA/propionyl-CoA/long-chain acyl-CoA carboxylase, biotin carboxylase, biotin carboxyl carrier protein: EK0264_15245; acetyl-CoA/propionyl-CoA carboxylase carboxyl transferase subunit: EK0264_02570; propionyl-CoA/long-chain acyl-CoA carboxylase carboxyl transferase subunit: EK0264_15260; acyl-CoA carboxylase epsilon subunit: EK0264_15255.
2. (S)-Methylmalonyl-CoA <=> (R)-Methylmalonyl-CoA. (R)-Methylmalonyl-CoA <=> (S)-Methylmalonyl-CoA (R02765, EC 5.1.99.1). Catalysed by methylmalonyl-CoA/ethylmalonyl-CoA epimerase: mce (EK0264_16520).
3. (R)-Methylmalonyl-CoA <=> Succinyl-CoA (R00833, EC 5.4.99.2). Catalysed by methylmalonyl-CoA mutase: EK0264_02605, scpA (EK0264_02610).

Reaction sequence 33:
1. Pyruvate + Thiamin diphosphate => 2-(alpha-Hydroxyethyl)thiamine diphosphate. Pyruvate + Thiamin diphosphate <=> 2-(alpha-Hydroxyethyl)thiamine diphosphate + CO2 (R00014, EC 1.2.4.1, 2.2.1.6). Catalysed by pyruvate dehydrogenase E1 component: aceE (EK0264_02540), EK0264_09550, EK0264_17365; acetolactate synthase I/II/III large subunit: EK0264_09105, EK0264_16840; acetolactate synthase I/III small subunit: ilvN.
2. 2-(alpha-Hydroxyethyl)thiamine diphosphate + Enzyme N6-(lipoyl)lysine <=> [Dihydrolipoyllysine-residue acetyltransferase] S-acetyldihydrolipoyllysine + Thiamin diphosphate (R03270, EC 1.2.4.1). Catalysed by pyruvate dehydrogenase E1 component: aceE, EK0264_09550, EK0264_17365.

This pathway is Metabolic pathways - Epidermidibacterium keratini.
KEGG pathway eke01100
